Organism: Caenorhabditis elegans

Reactions catalysed
PG(18:2(9Z,12Z)/18:3(9Z,12Z,15Z)) + CDP-DG(20:4(8Z,11Z,14Z,17Z)/20:4(8Z,11Z,14Z,17Z)) => CL(18:2(9Z,12Z)/18:3(9Z,12Z,15Z)/20:4(8Z,11Z,14Z,17Z)/20:4(8Z,11Z,14Z,17Z)) + Cytidine monophosphate
PG(18:2(9Z,12Z)/18:3(9Z,12Z,15Z)) + CDP-DG(20:4(8Z,11Z,14Z,17Z)/20:5(5Z,8Z,11Z,14Z,17Z)) => CL(18:2(9Z,12Z)/18:3(9Z,12Z,15Z)/20:4(8Z,11Z,14Z,17Z)/20:5(5Z,8Z,11Z,14Z,17Z)) + Cytidine monophosphate
PG(18:2(9Z,12Z)/18:3(9Z,12Z,15Z)) + CDP-DG(20:5(5Z,8Z,11Z,14Z,17Z)/20:5(5Z,8Z,11Z,14Z,17Z)) => CL(18:2(9Z,12Z)/18:3(9Z,12Z,15Z)/20:5(5Z,8Z,11Z,14Z,17Z)/20:5(5Z,8Z,11Z,14Z,17Z)) + Cytidine monophosphate
PG(18:2(9Z,12Z)/20:0) + CDP-DG(20:0/20:0) => CL(18:2(9Z,12Z)/20:0/20:0/20:0) + Cytidine monophosphate
PG(18:2(9Z,12Z)/20:0) + CDP-DG(20:0/20:3(5Z,8Z,11Z)) => CL(18:2(9Z,12Z)/20:0/20:0/20:3(5Z,8Z,11Z)) + Cytidine monophosphate
PG(18:2(9Z,12Z)/20:0) + CDP-DG(20:0/20:3(8Z,11Z,14Z)) => CL(18:2(9Z,12Z)/20:0/20:0/20:3(8Z,11Z,14Z)) + Cytidine monophosphate
PG(18:2(9Z,12Z)/20:0) + CDP-DG(20:0/20:4(5Z,8Z,11Z,14Z)) => CL(18:2(9Z,12Z)/20:0/20:0/20:4(5Z,8Z,11Z,14Z)) + Cytidine monophosphate
PG(18:2(9Z,12Z)/20:0) + CDP-DG(20:0/20:4(8Z,11Z,14Z,17Z)) => CL(18:2(9Z,12Z)/20:0/20:0/20:4(8Z,11Z,14Z,17Z)) + Cytidine monophosphate
PG(18:2(9Z,12Z)/20:0) + CDP-DG(20:0/20:5(5Z,8Z,11Z,14Z,17Z)) => CL(18:2(9Z,12Z)/20:0/20:0/20:5(5Z,8Z,11Z,14Z,17Z)) + Cytidine monophosphate
PG(18:2(9Z,12Z)/20:0) + CDP-DG(20:3(5Z,8Z,11Z)/20:3(5Z,8Z,11Z)) => CL(18:2(9Z,12Z)/20:0/20:3(5Z,8Z,11Z)/20:3(5Z,8Z,11Z)) + Cytidine monophosphate
PG(18:2(9Z,12Z)/20:0) + CDP-DG(20:3(5Z,8Z,11Z)/20:3(8Z,11Z,14Z)) => CL(18:2(9Z,12Z)/20:0/20:3(5Z,8Z,11Z)/20:3(8Z,11Z,14Z)) + Cytidine monophosphate
PG(18:2(9Z,12Z)/20:0) + CDP-DG(20:3(5Z,8Z,11Z)/20:4(5Z,8Z,11Z,14Z)) => CL(18:2(9Z,12Z)/20:0/20:3(5Z,8Z,11Z)/20:4(5Z,8Z,11Z,14Z)) + Cytidine monophosphate
PG(18:2(9Z,12Z)/20:0) + CDP-DG(20:3(5Z,8Z,11Z)/20:4(8Z,11Z,14Z,17Z)) => CL(18:2(9Z,12Z)/20:0/20:3(5Z,8Z,11Z)/20:4(8Z,11Z,14Z,17Z)) + Cytidine monophosphate
PG(18:2(9Z,12Z)/20:0) + CDP-DG(20:3(5Z,8Z,11Z)/20:5(5Z,8Z,11Z,14Z,17Z)) => CL(18:2(9Z,12Z)/20:0/20:3(5Z,8Z,11Z)/20:5(5Z,8Z,11Z,14Z,17Z)) + Cytidine monophosphate
PG(18:2(9Z,12Z)/20:0) + CDP-DG(20:3(8Z,11Z,14Z)/20:3(8Z,11Z,14Z)) => CL(18:2(9Z,12Z)/20:0/20:3(8Z,11Z,14Z)/20:3(8Z,11Z,14Z)) + Cytidine monophosphate
PG(18:2(9Z,12Z)/20:0) + CDP-DG(20:3(8Z,11Z,14Z)/20:4(5Z,8Z,11Z,14Z)) => CL(18:2(9Z,12Z)/20:0/20:3(8Z,11Z,14Z)/20:4(5Z,8Z,11Z,14Z)) + Cytidine monophosphate
PG(18:2(9Z,12Z)/20:0) + CDP-DG(20:3(8Z,11Z,14Z)/20:4(8Z,11Z,14Z,17Z)) => CL(18:2(9Z,12Z)/20:0/20:3(8Z,11Z,14Z)/20:4(8Z,11Z,14Z,17Z)) + Cytidine monophosphate
PG(18:2(9Z,12Z)/20:0) + CDP-DG(20:3(8Z,11Z,14Z)/20:5(5Z,8Z,11Z,14Z,17Z)) => CL(18:2(9Z,12Z)/20:0/20:3(8Z,11Z,14Z)/20:5(5Z,8Z,11Z,14Z,17Z)) + Cytidine monophosphate
PG(18:2(9Z,12Z)/20:0) + CDP-DG(20:4(5Z,8Z,11Z,14Z)/20:4(5Z,8Z,11Z,14Z)) => CL(18:2(9Z,12Z)/20:0/20:4(5Z,8Z,11Z,14Z)/20:4(5Z,8Z,11Z,14Z)) + Cytidine monophosphate
PG(18:2(9Z,12Z)/20:0) + CDP-DG(20:4(5Z,8Z,11Z,14Z)/20:4(8Z,11Z,14Z,17Z)) => CL(18:2(9Z,12Z)/20:0/20:4(5Z,8Z,11Z,14Z)/20:4(8Z,11Z,14Z,17Z)) + Cytidine monophosphate
PG(18:2(9Z,12Z)/20:0) + CDP-DG(20:4(5Z,8Z,11Z,14Z)/20:5(5Z,8Z,11Z,14Z,17Z)) => CL(18:2(9Z,12Z)/20:0/20:4(5Z,8Z,11Z,14Z)/20:5(5Z,8Z,11Z,14Z,17Z)) + Cytidine monophosphate
PG(18:2(9Z,12Z)/20:0) + CDP-DG(20:4(8Z,11Z,14Z,17Z)/20:4(8Z,11Z,14Z,17Z)) => CL(18:2(9Z,12Z)/20:0/20:4(8Z,11Z,14Z,17Z)/20:4(8Z,11Z,14Z,17Z)) + Cytidine monophosphate
PG(18:2(9Z,12Z)/20:0) + CDP-DG(20:4(8Z,11Z,14Z,17Z)/20:5(5Z,8Z,11Z,14Z,17Z)) => CL(18:2(9Z,12Z)/20:0/20:4(8Z,11Z,14Z,17Z)/20:5(5Z,8Z,11Z,14Z,17Z)) + Cytidine monophosphate
PG(18:2(9Z,12Z)/20:0) + CDP-DG(20:5(5Z,8Z,11Z,14Z,17Z)/20:5(5Z,8Z,11Z,14Z,17Z)) => CL(18:2(9Z,12Z)/20:0/20:5(5Z,8Z,11Z,14Z,17Z)/20:5(5Z,8Z,11Z,14Z,17Z)) + Cytidine monophosphate
PG(18:2(9Z,12Z)/20:3(5Z,8Z,11Z)) + CDP-DG(20:3(5Z,8Z,11Z)/20:3(5Z,8Z,11Z)) => CL(18:2(9Z,12Z)/20:3(5Z,8Z,11Z)/20:3(5Z,8Z,11Z)/20:3(5Z,8Z,11Z)) + Cytidine monophosphate
PG(18:2(9Z,12Z)/20:3(5Z,8Z,11Z)) + CDP-DG(20:3(5Z,8Z,11Z)/20:3(8Z,11Z,14Z)) => CL(18:2(9Z,12Z)/20:3(5Z,8Z,11Z)/20:3(5Z,8Z,11Z)/20:3(8Z,11Z,14Z)) + Cytidine monophosphate
PG(18:2(9Z,12Z)/20:3(5Z,8Z,11Z)) + CDP-DG(20:3(5Z,8Z,11Z)/20:4(5Z,8Z,11Z,14Z)) => CL(18:2(9Z,12Z)/20:3(5Z,8Z,11Z)/20:3(5Z,8Z,11Z)/20:4(5Z,8Z,11Z,14Z)) + Cytidine monophosphate
PG(18:2(9Z,12Z)/20:3(5Z,8Z,11Z)) + CDP-DG(20:3(5Z,8Z,11Z)/20:4(8Z,11Z,14Z,17Z)) => CL(18:2(9Z,12Z)/20:3(5Z,8Z,11Z)/20:3(5Z,8Z,11Z)/20:4(8Z,11Z,14Z,17Z)) + Cytidine monophosphate
PG(18:2(9Z,12Z)/20:3(5Z,8Z,11Z)) + CDP-DG(20:3(5Z,8Z,11Z)/20:5(5Z,8Z,11Z,14Z,17Z)) => CL(18:2(9Z,12Z)/20:3(5Z,8Z,11Z)/20:3(5Z,8Z,11Z)/20:5(5Z,8Z,11Z,14Z,17Z)) + Cytidine monophosphate
PG(18:2(9Z,12Z)/20:3(5Z,8Z,11Z)) + CDP-DG(20:3(8Z,11Z,14Z)/20:3(8Z,11Z,14Z)) => CL(18:2(9Z,12Z)/20:3(5Z,8Z,11Z)/20:3(8Z,11Z,14Z)/20:3(8Z,11Z,14Z)) + Cytidine monophosphate
PG(18:2(9Z,12Z)/20:3(5Z,8Z,11Z)) + CDP-DG(20:3(8Z,11Z,14Z)/20:4(5Z,8Z,11Z,14Z)) => CL(18:2(9Z,12Z)/20:3(5Z,8Z,11Z)/20:3(8Z,11Z,14Z)/20:4(5Z,8Z,11Z,14Z)) + Cytidine monophosphate
PG(18:2(9Z,12Z)/20:3(5Z,8Z,11Z)) + CDP-DG(20:3(8Z,11Z,14Z)/20:4(8Z,11Z,14Z,17Z)) => CL(18:2(9Z,12Z)/20:3(5Z,8Z,11Z)/20:3(8Z,11Z,14Z)/20:4(8Z,11Z,14Z,17Z)) + Cytidine monophosphate
PG(18:2(9Z,12Z)/20:3(5Z,8Z,11Z)) + CDP-DG(20:3(8Z,11Z,14Z)/20:5(5Z,8Z,11Z,14Z,17Z)) => CL(18:2(9Z,12Z)/20:3(5Z,8Z,11Z)/20:3(8Z,11Z,14Z)/20:5(5Z,8Z,11Z,14Z,17Z)) + Cytidine monophosphate
PG(18:2(9Z,12Z)/20:3(5Z,8Z,11Z)) + CDP-DG(20:4(5Z,8Z,11Z,14Z)/20:4(5Z,8Z,11Z,14Z)) => CL(18:2(9Z,12Z)/20:3(5Z,8Z,11Z)/20:4(5Z,8Z,11Z,14Z)/20:4(5Z,8Z,11Z,14Z)) + Cytidine monophosphate
PG(18:2(9Z,12Z)/20:3(5Z,8Z,11Z)) + CDP-DG(20:4(5Z,8Z,11Z,14Z)/20:4(8Z,11Z,14Z,17Z)) => CL(18:2(9Z,12Z)/20:3(5Z,8Z,11Z)/20:4(5Z,8Z,11Z,14Z)/20:4(8Z,11Z,14Z,17Z)) + Cytidine monophosphate
PG(18:2(9Z,12Z)/20:3(5Z,8Z,11Z)) + CDP-DG(20:4(5Z,8Z,11Z,14Z)/20:5(5Z,8Z,11Z,14Z,17Z)) => CL(18:2(9Z,12Z)/20:3(5Z,8Z,11Z)/20:4(5Z,8Z,11Z,14Z)/20:5(5Z,8Z,11Z,14Z,17Z)) + Cytidine monophosphate
PG(18:2(9Z,12Z)/20:3(5Z,8Z,11Z)) + CDP-DG(20:4(8Z,11Z,14Z,17Z)/20:4(8Z,11Z,14Z,17Z)) => CL(18:2(9Z,12Z)/20:3(5Z,8Z,11Z)/20:4(8Z,11Z,14Z,17Z)/20:4(8Z,11Z,14Z,17Z)) + Cytidine monophosphate
PG(18:2(9Z,12Z)/20:3(5Z,8Z,11Z)) + CDP-DG(20:4(8Z,11Z,14Z,17Z)/20:5(5Z,8Z,11Z,14Z,17Z)) => CL(18:2(9Z,12Z)/20:3(5Z,8Z,11Z)/20:4(8Z,11Z,14Z,17Z)/20:5(5Z,8Z,11Z,14Z,17Z)) + Cytidine monophosphate
PG(18:2(9Z,12Z)/20:3(5Z,8Z,11Z)) + CDP-DG(20:5(5Z,8Z,11Z,14Z,17Z)/20:5(5Z,8Z,11Z,14Z,17Z)) => CL(18:2(9Z,12Z)/20:3(5Z,8Z,11Z)/20:5(5Z,8Z,11Z,14Z,17Z)/20:5(5Z,8Z,11Z,14Z,17Z)) + Cytidine monophosphate
PG(18:2(9Z,12Z)/20:3(8Z,11Z,14Z)) + CDP-DG(20:3(8Z,11Z,14Z)/20:3(8Z,11Z,14Z)) => CL(18:2(9Z,12Z)/20:3(8Z,11Z,14Z)/20:3(8Z,11Z,14Z)/20:3(8Z,11Z,14Z)) + Cytidine monophosphate
PG(18:2(9Z,12Z)/20:3(8Z,11Z,14Z)) + CDP-DG(20:3(8Z,11Z,14Z)/20:4(5Z,8Z,11Z,14Z)) => CL(18:2(9Z,12Z)/20:3(8Z,11Z,14Z)/20:3(8Z,11Z,14Z)/20:4(5Z,8Z,11Z,14Z)) + Cytidine monophosphate
PG(18:2(9Z,12Z)/20:3(8Z,11Z,14Z)) + CDP-DG(20:3(8Z,11Z,14Z)/20:4(8Z,11Z,14Z,17Z)) => CL(18:2(9Z,12Z)/20:3(8Z,11Z,14Z)/20:3(8Z,11Z,14Z)/20:4(8Z,11Z,14Z,17Z)) + Cytidine monophosphate
PG(18:2(9Z,12Z)/20:3(8Z,11Z,14Z)) + CDP-DG(20:3(8Z,11Z,14Z)/20:5(5Z,8Z,11Z,14Z,17Z)) => CL(18:2(9Z,12Z)/20:3(8Z,11Z,14Z)/20:3(8Z,11Z,14Z)/20:5(5Z,8Z,11Z,14Z,17Z)) + Cytidine monophosphate
PG(18:2(9Z,12Z)/20:3(8Z,11Z,14Z)) + CDP-DG(20:4(5Z,8Z,11Z,14Z)/20:4(5Z,8Z,11Z,14Z)) => CL(18:2(9Z,12Z)/20:3(8Z,11Z,14Z)/20:4(5Z,8Z,11Z,14Z)/20:4(5Z,8Z,11Z,14Z)) + Cytidine monophosphate
PG(18:2(9Z,12Z)/20:3(8Z,11Z,14Z)) + CDP-DG(20:4(5Z,8Z,11Z,14Z)/20:4(8Z,11Z,14Z,17Z)) => CL(18:2(9Z,12Z)/20:3(8Z,11Z,14Z)/20:4(5Z,8Z,11Z,14Z)/20:4(8Z,11Z,14Z,17Z)) + Cytidine monophosphate
PG(18:2(9Z,12Z)/20:3(8Z,11Z,14Z)) + CDP-DG(20:4(5Z,8Z,11Z,14Z)/20:5(5Z,8Z,11Z,14Z,17Z)) => CL(18:2(9Z,12Z)/20:3(8Z,11Z,14Z)/20:4(5Z,8Z,11Z,14Z)/20:5(5Z,8Z,11Z,14Z,17Z)) + Cytidine monophosphate
PG(18:2(9Z,12Z)/20:3(8Z,11Z,14Z)) + CDP-DG(20:4(8Z,11Z,14Z,17Z)/20:4(8Z,11Z,14Z,17Z)) => CL(18:2(9Z,12Z)/20:3(8Z,11Z,14Z)/20:4(8Z,11Z,14Z,17Z)/20:4(8Z,11Z,14Z,17Z)) + Cytidine monophosphate
PG(18:2(9Z,12Z)/20:3(8Z,11Z,14Z)) + CDP-DG(20:4(8Z,11Z,14Z,17Z)/20:5(5Z,8Z,11Z,14Z,17Z)) => CL(18:2(9Z,12Z)/20:3(8Z,11Z,14Z)/20:4(8Z,11Z,14Z,17Z)/20:5(5Z,8Z,11Z,14Z,17Z)) + Cytidine monophosphate
PG(18:2(9Z,12Z)/20:3(8Z,11Z,14Z)) + CDP-DG(20:5(5Z,8Z,11Z,14Z,17Z)/20:5(5Z,8Z,11Z,14Z,17Z)) => CL(18:2(9Z,12Z)/20:3(8Z,11Z,14Z)/20:5(5Z,8Z,11Z,14Z,17Z)/20:5(5Z,8Z,11Z,14Z,17Z)) + Cytidine monophosphate
PG(18:2(9Z,12Z)/20:4(5Z,8Z,11Z,14Z)) + CDP-DG(20:4(5Z,8Z,11Z,14Z)/20:4(5Z,8Z,11Z,14Z)) => CL(18:2(9Z,12Z)/20:4(5Z,8Z,11Z,14Z)/20:4(5Z,8Z,11Z,14Z)/20:4(5Z,8Z,11Z,14Z)) + Cytidine monophosphate
PG(18:2(9Z,12Z)/20:4(5Z,8Z,11Z,14Z)) + CDP-DG(20:4(5Z,8Z,11Z,14Z)/20:4(8Z,11Z,14Z,17Z)) => CL(18:2(9Z,12Z)/20:4(5Z,8Z,11Z,14Z)/20:4(5Z,8Z,11Z,14Z)/20:4(8Z,11Z,14Z,17Z)) + Cytidine monophosphate
PG(18:2(9Z,12Z)/20:4(5Z,8Z,11Z,14Z)) + CDP-DG(20:4(5Z,8Z,11Z,14Z)/20:5(5Z,8Z,11Z,14Z,17Z)) => CL(18:2(9Z,12Z)/20:4(5Z,8Z,11Z,14Z)/20:4(5Z,8Z,11Z,14Z)/20:5(5Z,8Z,11Z,14Z,17Z)) + Cytidine monophosphate
PG(18:2(9Z,12Z)/20:4(5Z,8Z,11Z,14Z)) + CDP-DG(20:4(8Z,11Z,14Z,17Z)/20:4(8Z,11Z,14Z,17Z)) => CL(18:2(9Z,12Z)/20:4(5Z,8Z,11Z,14Z)/20:4(8Z,11Z,14Z,17Z)/20:4(8Z,11Z,14Z,17Z)) + Cytidine monophosphate
PG(18:2(9Z,12Z)/20:4(5Z,8Z,11Z,14Z)) + CDP-DG(20:4(8Z,11Z,14Z,17Z)/20:5(5Z,8Z,11Z,14Z,17Z)) => CL(18:2(9Z,12Z)/20:4(5Z,8Z,11Z,14Z)/20:4(8Z,11Z,14Z,17Z)/20:5(5Z,8Z,11Z,14Z,17Z)) + Cytidine monophosphate
PG(18:2(9Z,12Z)/20:4(5Z,8Z,11Z,14Z)) + CDP-DG(20:5(5Z,8Z,11Z,14Z,17Z)/20:5(5Z,8Z,11Z,14Z,17Z)) => CL(18:2(9Z,12Z)/20:4(5Z,8Z,11Z,14Z)/20:5(5Z,8Z,11Z,14Z,17Z)/20:5(5Z,8Z,11Z,14Z,17Z)) + Cytidine monophosphate
PG(18:2(9Z,12Z)/20:4(8Z,11Z,14Z,17Z)) + CDP-DG(20:4(8Z,11Z,14Z,17Z)/20:4(8Z,11Z,14Z,17Z)) => CL(18:2(9Z,12Z)/20:4(8Z,11Z,14Z,17Z)/20:4(8Z,11Z,14Z,17Z)/20:4(8Z,11Z,14Z,17Z)) + Cytidine monophosphate
PG(18:2(9Z,12Z)/20:4(8Z,11Z,14Z,17Z)) + CDP-DG(20:4(8Z,11Z,14Z,17Z)/20:5(5Z,8Z,11Z,14Z,17Z)) => CL(18:2(9Z,12Z)/20:4(8Z,11Z,14Z,17Z)/20:4(8Z,11Z,14Z,17Z)/20:5(5Z,8Z,11Z,14Z,17Z)) + Cytidine monophosphate
PG(18:2(9Z,12Z)/20:4(8Z,11Z,14Z,17Z)) + CDP-DG(20:5(5Z,8Z,11Z,14Z,17Z)/20:5(5Z,8Z,11Z,14Z,17Z)) => CL(18:2(9Z,12Z)/20:4(8Z,11Z,14Z,17Z)/20:5(5Z,8Z,11Z,14Z,17Z)/20:5(5Z,8Z,11Z,14Z,17Z)) + Cytidine monophosphate
PG(18:2(9Z,12Z)/20:5(5Z,8Z,11Z,14Z,17Z)) + CDP-DG(20:5(5Z,8Z,11Z,14Z,17Z)/20:5(5Z,8Z,11Z,14Z,17Z)) => CL(18:2(9Z,12Z)/20:5(5Z,8Z,11Z,14Z,17Z)/20:5(5Z,8Z,11Z,14Z,17Z)/20:5(5Z,8Z,11Z,14Z,17Z)) + Cytidine monophosphate
PG(18:3(6Z,9Z,12Z)/18:3(6Z,9Z,12Z)) + CDP-DG(18:3(6Z,9Z,12Z)/18:3(6Z,9Z,12Z)) => CL(18:3(6Z,9Z,12Z)/18:3(6Z,9Z,12Z)/18:3(6Z,9Z,12Z)/18:3(6Z,9Z,12Z)) + Cytidine monophosphate
PG(18:3(6Z,9Z,12Z)/18:3(6Z,9Z,12Z)) + CDP-DG(18:3(6Z,9Z,12Z)/18:3(9Z,12Z,15Z)) => CL(18:3(6Z,9Z,12Z)/18:3(6Z,9Z,12Z)/18:3(6Z,9Z,12Z)/18:3(9Z,12Z,15Z)) + Cytidine monophosphate
PG(18:3(6Z,9Z,12Z)/18:3(6Z,9Z,12Z)) + CDP-DG(18:3(6Z,9Z,12Z)/20:0) => CL(18:3(6Z,9Z,12Z)/18:3(6Z,9Z,12Z)/18:3(6Z,9Z,12Z)/20:0) + Cytidine monophosphate
PG(18:3(6Z,9Z,12Z)/18:3(6Z,9Z,12Z)) + CDP-DG(18:3(6Z,9Z,12Z)/20:3(5Z,8Z,11Z)) => CL(18:3(6Z,9Z,12Z)/18:3(6Z,9Z,12Z)/18:3(6Z,9Z,12Z)/20:3(5Z,8Z,11Z)) + Cytidine monophosphate
PG(18:3(6Z,9Z,12Z)/18:3(6Z,9Z,12Z)) + CDP-DG(18:3(6Z,9Z,12Z)/20:3(8Z,11Z,14Z)) => CL(18:3(6Z,9Z,12Z)/18:3(6Z,9Z,12Z)/18:3(6Z,9Z,12Z)/20:3(8Z,11Z,14Z)) + Cytidine monophosphate
PG(18:3(6Z,9Z,12Z)/18:3(6Z,9Z,12Z)) + CDP-DG(18:3(6Z,9Z,12Z)/20:4(5Z,8Z,11Z,14Z)) => CL(18:3(6Z,9Z,12Z)/18:3(6Z,9Z,12Z)/18:3(6Z,9Z,12Z)/20:4(5Z,8Z,11Z,14Z)) + Cytidine monophosphate
PG(18:3(6Z,9Z,12Z)/18:3(6Z,9Z,12Z)) + CDP-DG(18:3(6Z,9Z,12Z)/20:4(8Z,11Z,14Z,17Z)) => CL(18:3(6Z,9Z,12Z)/18:3(6Z,9Z,12Z)/18:3(6Z,9Z,12Z)/20:4(8Z,11Z,14Z,17Z)) + Cytidine monophosphate
PG(18:3(6Z,9Z,12Z)/18:3(6Z,9Z,12Z)) + CDP-DG(18:3(6Z,9Z,12Z)/20:5(5Z,8Z,11Z,14Z,17Z)) => CL(18:3(6Z,9Z,12Z)/18:3(6Z,9Z,12Z)/18:3(6Z,9Z,12Z)/20:5(5Z,8Z,11Z,14Z,17Z)) + Cytidine monophosphate
PG(18:3(6Z,9Z,12Z)/18:3(6Z,9Z,12Z)) + CDP-DG(18:3(9Z,12Z,15Z)/18:3(9Z,12Z,15Z)) => CL(18:3(6Z,9Z,12Z)/18:3(6Z,9Z,12Z)/18:3(9Z,12Z,15Z)/18:3(9Z,12Z,15Z)) + Cytidine monophosphate
PG(18:3(6Z,9Z,12Z)/18:3(6Z,9Z,12Z)) + CDP-DG(18:3(9Z,12Z,15Z)/20:0) => CL(18:3(6Z,9Z,12Z)/18:3(6Z,9Z,12Z)/18:3(9Z,12Z,15Z)/20:0) + Cytidine monophosphate
PG(18:3(6Z,9Z,12Z)/18:3(6Z,9Z,12Z)) + CDP-DG(18:3(9Z,12Z,15Z)/20:3(5Z,8Z,11Z)) => CL(18:3(6Z,9Z,12Z)/18:3(6Z,9Z,12Z)/18:3(9Z,12Z,15Z)/20:3(5Z,8Z,11Z)) + Cytidine monophosphate
PG(18:3(6Z,9Z,12Z)/18:3(6Z,9Z,12Z)) + CDP-DG(18:3(9Z,12Z,15Z)/20:3(8Z,11Z,14Z)) => CL(18:3(6Z,9Z,12Z)/18:3(6Z,9Z,12Z)/18:3(9Z,12Z,15Z)/20:3(8Z,11Z,14Z)) + Cytidine monophosphate
PG(18:3(6Z,9Z,12Z)/18:3(6Z,9Z,12Z)) + CDP-DG(18:3(9Z,12Z,15Z)/20:4(5Z,8Z,11Z,14Z)) => CL(18:3(6Z,9Z,12Z)/18:3(6Z,9Z,12Z)/18:3(9Z,12Z,15Z)/20:4(5Z,8Z,11Z,14Z)) + Cytidine monophosphate
PG(18:3(6Z,9Z,12Z)/18:3(6Z,9Z,12Z)) + CDP-DG(18:3(9Z,12Z,15Z)/20:4(8Z,11Z,14Z,17Z)) => CL(18:3(6Z,9Z,12Z)/18:3(6Z,9Z,12Z)/18:3(9Z,12Z,15Z)/20:4(8Z,11Z,14Z,17Z)) + Cytidine monophosphate
PG(18:3(6Z,9Z,12Z)/18:3(6Z,9Z,12Z)) + CDP-DG(18:3(9Z,12Z,15Z)/20:5(5Z,8Z,11Z,14Z,17Z)) => CL(18:3(6Z,9Z,12Z)/18:3(6Z,9Z,12Z)/18:3(9Z,12Z,15Z)/20:5(5Z,8Z,11Z,14Z,17Z)) + Cytidine monophosphate
PG(18:3(6Z,9Z,12Z)/18:3(6Z,9Z,12Z)) + CDP-DG(20:0/20:0) => CL(18:3(6Z,9Z,12Z)/18:3(6Z,9Z,12Z)/20:0/20:0) + Cytidine monophosphate
PG(18:3(6Z,9Z,12Z)/18:3(6Z,9Z,12Z)) + CDP-DG(20:0/20:3(5Z,8Z,11Z)) => CL(18:3(6Z,9Z,12Z)/18:3(6Z,9Z,12Z)/20:0/20:3(5Z,8Z,11Z)) + Cytidine monophosphate
PG(18:3(6Z,9Z,12Z)/18:3(6Z,9Z,12Z)) + CDP-DG(20:0/20:3(8Z,11Z,14Z)) => CL(18:3(6Z,9Z,12Z)/18:3(6Z,9Z,12Z)/20:0/20:3(8Z,11Z,14Z)) + Cytidine monophosphate
PG(18:3(6Z,9Z,12Z)/18:3(6Z,9Z,12Z)) + CDP-DG(20:0/20:4(5Z,8Z,11Z,14Z)) => CL(18:3(6Z,9Z,12Z)/18:3(6Z,9Z,12Z)/20:0/20:4(5Z,8Z,11Z,14Z)) + Cytidine monophosphate
PG(18:3(6Z,9Z,12Z)/18:3(6Z,9Z,12Z)) + CDP-DG(20:0/20:4(8Z,11Z,14Z,17Z)) => CL(18:3(6Z,9Z,12Z)/18:3(6Z,9Z,12Z)/20:0/20:4(8Z,11Z,14Z,17Z)) + Cytidine monophosphate
PG(18:3(6Z,9Z,12Z)/18:3(6Z,9Z,12Z)) + CDP-DG(20:0/20:5(5Z,8Z,11Z,14Z,17Z)) => CL(18:3(6Z,9Z,12Z)/18:3(6Z,9Z,12Z)/20:0/20:5(5Z,8Z,11Z,14Z,17Z)) + Cytidine monophosphate
PG(18:3(6Z,9Z,12Z)/18:3(6Z,9Z,12Z)) + CDP-DG(20:3(5Z,8Z,11Z)/20:3(5Z,8Z,11Z)) => CL(18:3(6Z,9Z,12Z)/18:3(6Z,9Z,12Z)/20:3(5Z,8Z,11Z)/20:3(5Z,8Z,11Z)) + Cytidine monophosphate
PG(18:3(6Z,9Z,12Z)/18:3(6Z,9Z,12Z)) + CDP-DG(20:3(5Z,8Z,11Z)/20:3(8Z,11Z,14Z)) => CL(18:3(6Z,9Z,12Z)/18:3(6Z,9Z,12Z)/20:3(5Z,8Z,11Z)/20:3(8Z,11Z,14Z)) + Cytidine monophosphate
PG(18:3(6Z,9Z,12Z)/18:3(6Z,9Z,12Z)) + CDP-DG(20:3(5Z,8Z,11Z)/20:4(5Z,8Z,11Z,14Z)) => CL(18:3(6Z,9Z,12Z)/18:3(6Z,9Z,12Z)/20:3(5Z,8Z,11Z)/20:4(5Z,8Z,11Z,14Z)) + Cytidine monophosphate
PG(18:3(6Z,9Z,12Z)/18:3(6Z,9Z,12Z)) + CDP-DG(20:3(5Z,8Z,11Z)/20:4(8Z,11Z,14Z,17Z)) => CL(18:3(6Z,9Z,12Z)/18:3(6Z,9Z,12Z)/20:3(5Z,8Z,11Z)/20:4(8Z,11Z,14Z,17Z)) + Cytidine monophosphate
PG(18:3(6Z,9Z,12Z)/18:3(6Z,9Z,12Z)) + CDP-DG(20:3(5Z,8Z,11Z)/20:5(5Z,8Z,11Z,14Z,17Z)) => CL(18:3(6Z,9Z,12Z)/18:3(6Z,9Z,12Z)/20:3(5Z,8Z,11Z)/20:5(5Z,8Z,11Z,14Z,17Z)) + Cytidine monophosphate
PG(18:3(6Z,9Z,12Z)/18:3(6Z,9Z,12Z)) + CDP-DG(20:3(8Z,11Z,14Z)/20:3(8Z,11Z,14Z)) => CL(18:3(6Z,9Z,12Z)/18:3(6Z,9Z,12Z)/20:3(8Z,11Z,14Z)/20:3(8Z,11Z,14Z)) + Cytidine monophosphate
PG(18:3(6Z,9Z,12Z)/18:3(6Z,9Z,12Z)) + CDP-DG(20:3(8Z,11Z,14Z)/20:4(5Z,8Z,11Z,14Z)) => CL(18:3(6Z,9Z,12Z)/18:3(6Z,9Z,12Z)/20:3(8Z,11Z,14Z)/20:4(5Z,8Z,11Z,14Z)) + Cytidine monophosphate
PG(18:3(6Z,9Z,12Z)/18:3(6Z,9Z,12Z)) + CDP-DG(20:3(8Z,11Z,14Z)/20:4(8Z,11Z,14Z,17Z)) => CL(18:3(6Z,9Z,12Z)/18:3(6Z,9Z,12Z)/20:3(8Z,11Z,14Z)/20:4(8Z,11Z,14Z,17Z)) + Cytidine monophosphate
PG(18:3(6Z,9Z,12Z)/18:3(6Z,9Z,12Z)) + CDP-DG(20:3(8Z,11Z,14Z)/20:5(5Z,8Z,11Z,14Z,17Z)) => CL(18:3(6Z,9Z,12Z)/18:3(6Z,9Z,12Z)/20:3(8Z,11Z,14Z)/20:5(5Z,8Z,11Z,14Z,17Z)) + Cytidine monophosphate
PG(18:3(6Z,9Z,12Z)/18:3(6Z,9Z,12Z)) + CDP-DG(20:4(5Z,8Z,11Z,14Z)/20:4(5Z,8Z,11Z,14Z)) => CL(18:3(6Z,9Z,12Z)/18:3(6Z,9Z,12Z)/20:4(5Z,8Z,11Z,14Z)/20:4(5Z,8Z,11Z,14Z)) + Cytidine monophosphate
PG(18:3(6Z,9Z,12Z)/18:3(6Z,9Z,12Z)) + CDP-DG(20:4(5Z,8Z,11Z,14Z)/20:4(8Z,11Z,14Z,17Z)) => CL(18:3(6Z,9Z,12Z)/18:3(6Z,9Z,12Z)/20:4(5Z,8Z,11Z,14Z)/20:4(8Z,11Z,14Z,17Z)) + Cytidine monophosphate
PG(18:3(6Z,9Z,12Z)/18:3(6Z,9Z,12Z)) + CDP-DG(20:4(5Z,8Z,11Z,14Z)/20:5(5Z,8Z,11Z,14Z,17Z)) => CL(18:3(6Z,9Z,12Z)/18:3(6Z,9Z,12Z)/20:4(5Z,8Z,11Z,14Z)/20:5(5Z,8Z,11Z,14Z,17Z)) + Cytidine monophosphate
PG(18:3(6Z,9Z,12Z)/18:3(6Z,9Z,12Z)) + CDP-DG(20:4(8Z,11Z,14Z,17Z)/20:4(8Z,11Z,14Z,17Z)) => CL(18:3(6Z,9Z,12Z)/18:3(6Z,9Z,12Z)/20:4(8Z,11Z,14Z,17Z)/20:4(8Z,11Z,14Z,17Z)) + Cytidine monophosphate
PG(18:3(6Z,9Z,12Z)/18:3(6Z,9Z,12Z)) + CDP-DG(20:4(8Z,11Z,14Z,17Z)/20:5(5Z,8Z,11Z,14Z,17Z)) => CL(18:3(6Z,9Z,12Z)/18:3(6Z,9Z,12Z)/20:4(8Z,11Z,14Z,17Z)/20:5(5Z,8Z,11Z,14Z,17Z)) + Cytidine monophosphate
PG(18:3(6Z,9Z,12Z)/18:3(6Z,9Z,12Z)) + CDP-DG(20:5(5Z,8Z,11Z,14Z,17Z)/20:5(5Z,8Z,11Z,14Z,17Z)) => CL(18:3(6Z,9Z,12Z)/18:3(6Z,9Z,12Z)/20:5(5Z,8Z,11Z,14Z,17Z)/20:5(5Z,8Z,11Z,14Z,17Z)) + Cytidine monophosphate
PG(18:3(6Z,9Z,12Z)/18:3(9Z,12Z,15Z)) + CDP-DG(18:3(9Z,12Z,15Z)/18:3(9Z,12Z,15Z)) => CL(18:3(6Z,9Z,12Z)/18:3(9Z,12Z,15Z)/18:3(9Z,12Z,15Z)/18:3(9Z,12Z,15Z)) + Cytidine monophosphate
PG(18:3(6Z,9Z,12Z)/18:3(9Z,12Z,15Z)) + CDP-DG(18:3(9Z,12Z,15Z)/20:0) => CL(18:3(6Z,9Z,12Z)/18:3(9Z,12Z,15Z)/18:3(9Z,12Z,15Z)/20:0) + Cytidine monophosphate
PG(18:3(6Z,9Z,12Z)/18:3(9Z,12Z,15Z)) + CDP-DG(18:3(9Z,12Z,15Z)/20:3(5Z,8Z,11Z)) => CL(18:3(6Z,9Z,12Z)/18:3(9Z,12Z,15Z)/18:3(9Z,12Z,15Z)/20:3(5Z,8Z,11Z)) + Cytidine monophosphate
PG(18:3(6Z,9Z,12Z)/18:3(9Z,12Z,15Z)) + CDP-DG(18:3(9Z,12Z,15Z)/20:3(8Z,11Z,14Z)) => CL(18:3(6Z,9Z,12Z)/18:3(9Z,12Z,15Z)/18:3(9Z,12Z,15Z)/20:3(8Z,11Z,14Z)) + Cytidine monophosphate
PG(18:3(6Z,9Z,12Z)/18:3(9Z,12Z,15Z)) + CDP-DG(18:3(9Z,12Z,15Z)/20:4(5Z,8Z,11Z,14Z)) => CL(18:3(6Z,9Z,12Z)/18:3(9Z,12Z,15Z)/18:3(9Z,12Z,15Z)/20:4(5Z,8Z,11Z,14Z)) + Cytidine monophosphate
PG(18:3(6Z,9Z,12Z)/18:3(9Z,12Z,15Z)) + CDP-DG(18:3(9Z,12Z,15Z)/20:4(8Z,11Z,14Z,17Z)) => CL(18:3(6Z,9Z,12Z)/18:3(9Z,12Z,15Z)/18:3(9Z,12Z,15Z)/20:4(8Z,11Z,14Z,17Z)) + Cytidine monophosphate
PG(18:3(6Z,9Z,12Z)/18:3(9Z,12Z,15Z)) + CDP-DG(18:3(9Z,12Z,15Z)/20:5(5Z,8Z,11Z,14Z,17Z)) => CL(18:3(6Z,9Z,12Z)/18:3(9Z,12Z,15Z)/18:3(9Z,12Z,15Z)/20:5(5Z,8Z,11Z,14Z,17Z)) + Cytidine monophosphate
PG(18:3(6Z,9Z,12Z)/18:3(9Z,12Z,15Z)) + CDP-DG(20:0/20:0) => CL(18:3(6Z,9Z,12Z)/18:3(9Z,12Z,15Z)/20:0/20:0) + Cytidine monophosphate
PG(18:3(6Z,9Z,12Z)/18:3(9Z,12Z,15Z)) + CDP-DG(20:0/20:3(5Z,8Z,11Z)) => CL(18:3(6Z,9Z,12Z)/18:3(9Z,12Z,15Z)/20:0/20:3(5Z,8Z,11Z)) + Cytidine monophosphate
PG(18:3(6Z,9Z,12Z)/18:3(9Z,12Z,15Z)) + CDP-DG(20:0/20:3(8Z,11Z,14Z)) => CL(18:3(6Z,9Z,12Z)/18:3(9Z,12Z,15Z)/20:0/20:3(8Z,11Z,14Z)) + Cytidine monophosphate
PG(18:3(6Z,9Z,12Z)/18:3(9Z,12Z,15Z)) + CDP-DG(20:0/20:4(5Z,8Z,11Z,14Z)) => CL(18:3(6Z,9Z,12Z)/18:3(9Z,12Z,15Z)/20:0/20:4(5Z,8Z,11Z,14Z)) + Cytidine monophosphate
PG(18:3(6Z,9Z,12Z)/18:3(9Z,12Z,15Z)) + CDP-DG(20:0/20:4(8Z,11Z,14Z,17Z)) => CL(18:3(6Z,9Z,12Z)/18:3(9Z,12Z,15Z)/20:0/20:4(8Z,11Z,14Z,17Z)) + Cytidine monophosphate
PG(18:3(6Z,9Z,12Z)/18:3(9Z,12Z,15Z)) + CDP-DG(20:0/20:5(5Z,8Z,11Z,14Z,17Z)) => CL(18:3(6Z,9Z,12Z)/18:3(9Z,12Z,15Z)/20:0/20:5(5Z,8Z,11Z,14Z,17Z)) + Cytidine monophosphate
PG(18:3(6Z,9Z,12Z)/18:3(9Z,12Z,15Z)) + CDP-DG(20:3(5Z,8Z,11Z)/20:3(5Z,8Z,11Z)) => CL(18:3(6Z,9Z,12Z)/18:3(9Z,12Z,15Z)/20:3(5Z,8Z,11Z)/20:3(5Z,8Z,11Z)) + Cytidine monophosphate
PG(18:3(6Z,9Z,12Z)/18:3(9Z,12Z,15Z)) + CDP-DG(20:3(5Z,8Z,11Z)/20:3(8Z,11Z,14Z)) => CL(18:3(6Z,9Z,12Z)/18:3(9Z,12Z,15Z)/20:3(5Z,8Z,11Z)/20:3(8Z,11Z,14Z)) + Cytidine monophosphate
PG(18:3(6Z,9Z,12Z)/18:3(9Z,12Z,15Z)) + CDP-DG(20:3(5Z,8Z,11Z)/20:4(5Z,8Z,11Z,14Z)) => CL(18:3(6Z,9Z,12Z)/18:3(9Z,12Z,15Z)/20:3(5Z,8Z,11Z)/20:4(5Z,8Z,11Z,14Z)) + Cytidine monophosphate
PG(18:3(6Z,9Z,12Z)/18:3(9Z,12Z,15Z)) + CDP-DG(20:3(5Z,8Z,11Z)/20:4(8Z,11Z,14Z,17Z)) => CL(18:3(6Z,9Z,12Z)/18:3(9Z,12Z,15Z)/20:3(5Z,8Z,11Z)/20:4(8Z,11Z,14Z,17Z)) + Cytidine monophosphate
PG(18:3(6Z,9Z,12Z)/18:3(9Z,12Z,15Z)) + CDP-DG(20:3(5Z,8Z,11Z)/20:5(5Z,8Z,11Z,14Z,17Z)) => CL(18:3(6Z,9Z,12Z)/18:3(9Z,12Z,15Z)/20:3(5Z,8Z,11Z)/20:5(5Z,8Z,11Z,14Z,17Z)) + Cytidine monophosphate
PG(18:3(6Z,9Z,12Z)/18:3(9Z,12Z,15Z)) + CDP-DG(20:3(8Z,11Z,14Z)/20:3(8Z,11Z,14Z)) => CL(18:3(6Z,9Z,12Z)/18:3(9Z,12Z,15Z)/20:3(8Z,11Z,14Z)/20:3(8Z,11Z,14Z)) + Cytidine monophosphate
PG(18:3(6Z,9Z,12Z)/18:3(9Z,12Z,15Z)) + CDP-DG(20:3(8Z,11Z,14Z)/20:4(5Z,8Z,11Z,14Z)) => CL(18:3(6Z,9Z,12Z)/18:3(9Z,12Z,15Z)/20:3(8Z,11Z,14Z)/20:4(5Z,8Z,11Z,14Z)) + Cytidine monophosphate
PG(18:3(6Z,9Z,12Z)/18:3(9Z,12Z,15Z)) + CDP-DG(20:3(8Z,11Z,14Z)/20:4(8Z,11Z,14Z,17Z)) => CL(18:3(6Z,9Z,12Z)/18:3(9Z,12Z,15Z)/20:3(8Z,11Z,14Z)/20:4(8Z,11Z,14Z,17Z)) + Cytidine monophosphate
PG(18:3(6Z,9Z,12Z)/18:3(9Z,12Z,15Z)) + CDP-DG(20:3(8Z,11Z,14Z)/20:5(5Z,8Z,11Z,14Z,17Z)) => CL(18:3(6Z,9Z,12Z)/18:3(9Z,12Z,15Z)/20:3(8Z,11Z,14Z)/20:5(5Z,8Z,11Z,14Z,17Z)) + Cytidine monophosphate
PG(18:3(6Z,9Z,12Z)/18:3(9Z,12Z,15Z)) + CDP-DG(20:4(5Z,8Z,11Z,14Z)/20:4(5Z,8Z,11Z,14Z)) => CL(18:3(6Z,9Z,12Z)/18:3(9Z,12Z,15Z)/20:4(5Z,8Z,11Z,14Z)/20:4(5Z,8Z,11Z,14Z)) + Cytidine monophosphate
PG(18:3(6Z,9Z,12Z)/18:3(9Z,12Z,15Z)) + CDP-DG(20:4(5Z,8Z,11Z,14Z)/20:4(8Z,11Z,14Z,17Z)) => CL(18:3(6Z,9Z,12Z)/18:3(9Z,12Z,15Z)/20:4(5Z,8Z,11Z,14Z)/20:4(8Z,11Z,14Z,17Z)) + Cytidine monophosphate
PG(18:3(6Z,9Z,12Z)/18:3(9Z,12Z,15Z)) + CDP-DG(20:4(5Z,8Z,11Z,14Z)/20:5(5Z,8Z,11Z,14Z,17Z)) => CL(18:3(6Z,9Z,12Z)/18:3(9Z,12Z,15Z)/20:4(5Z,8Z,11Z,14Z)/20:5(5Z,8Z,11Z,14Z,17Z)) + Cytidine monophosphate
PG(18:3(6Z,9Z,12Z)/18:3(9Z,12Z,15Z)) + CDP-DG(20:4(8Z,11Z,14Z,17Z)/20:4(8Z,11Z,14Z,17Z)) => CL(18:3(6Z,9Z,12Z)/18:3(9Z,12Z,15Z)/20:4(8Z,11Z,14Z,17Z)/20:4(8Z,11Z,14Z,17Z)) + Cytidine monophosphate
PG(18:3(6Z,9Z,12Z)/18:3(9Z,12Z,15Z)) + CDP-DG(20:4(8Z,11Z,14Z,17Z)/20:5(5Z,8Z,11Z,14Z,17Z)) => CL(18:3(6Z,9Z,12Z)/18:3(9Z,12Z,15Z)/20:4(8Z,11Z,14Z,17Z)/20:5(5Z,8Z,11Z,14Z,17Z)) + Cytidine monophosphate
PG(18:3(6Z,9Z,12Z)/18:3(9Z,12Z,15Z)) + CDP-DG(20:5(5Z,8Z,11Z,14Z,17Z)/20:5(5Z,8Z,11Z,14Z,17Z)) => CL(18:3(6Z,9Z,12Z)/18:3(9Z,12Z,15Z)/20:5(5Z,8Z,11Z,14Z,17Z)/20:5(5Z,8Z,11Z,14Z,17Z)) + Cytidine monophosphate
PG(18:3(6Z,9Z,12Z)/20:0) + CDP-DG(20:0/20:0) => CL(18:3(6Z,9Z,12Z)/20:0/20:0/20:0) + Cytidine monophosphate
PG(18:3(6Z,9Z,12Z)/20:0) + CDP-DG(20:0/20:3(5Z,8Z,11Z)) => CL(18:3(6Z,9Z,12Z)/20:0/20:0/20:3(5Z,8Z,11Z)) + Cytidine monophosphate
PG(18:3(6Z,9Z,12Z)/20:0) + CDP-DG(20:0/20:3(8Z,11Z,14Z)) => CL(18:3(6Z,9Z,12Z)/20:0/20:0/20:3(8Z,11Z,14Z)) + Cytidine monophosphate
PG(18:3(6Z,9Z,12Z)/20:0) + CDP-DG(20:0/20:4(5Z,8Z,11Z,14Z)) => CL(18:3(6Z,9Z,12Z)/20:0/20:0/20:4(5Z,8Z,11Z,14Z)) + Cytidine monophosphate
PG(18:3(6Z,9Z,12Z)/20:0) + CDP-DG(20:0/20:4(8Z,11Z,14Z,17Z)) => CL(18:3(6Z,9Z,12Z)/20:0/20:0/20:4(8Z,11Z,14Z,17Z)) + Cytidine monophosphate
PG(18:3(6Z,9Z,12Z)/20:0) + CDP-DG(20:0/20:5(5Z,8Z,11Z,14Z,17Z)) => CL(18:3(6Z,9Z,12Z)/20:0/20:0/20:5(5Z,8Z,11Z,14Z,17Z)) + Cytidine monophosphate
PG(18:3(6Z,9Z,12Z)/20:0) + CDP-DG(20:3(5Z,8Z,11Z)/20:3(5Z,8Z,11Z)) => CL(18:3(6Z,9Z,12Z)/20:0/20:3(5Z,8Z,11Z)/20:3(5Z,8Z,11Z)) + Cytidine monophosphate
PG(18:3(6Z,9Z,12Z)/20:0) + CDP-DG(20:3(5Z,8Z,11Z)/20:3(8Z,11Z,14Z)) => CL(18:3(6Z,9Z,12Z)/20:0/20:3(5Z,8Z,11Z)/20:3(8Z,11Z,14Z)) + Cytidine monophosphate
PG(18:3(6Z,9Z,12Z)/20:0) + CDP-DG(20:3(5Z,8Z,11Z)/20:4(5Z,8Z,11Z,14Z)) => CL(18:3(6Z,9Z,12Z)/20:0/20:3(5Z,8Z,11Z)/20:4(5Z,8Z,11Z,14Z)) + Cytidine monophosphate
PG(18:3(6Z,9Z,12Z)/20:0) + CDP-DG(20:3(5Z,8Z,11Z)/20:4(8Z,11Z,14Z,17Z)) => CL(18:3(6Z,9Z,12Z)/20:0/20:3(5Z,8Z,11Z)/20:4(8Z,11Z,14Z,17Z)) + Cytidine monophosphate
PG(18:3(6Z,9Z,12Z)/20:0) + CDP-DG(20:3(5Z,8Z,11Z)/20:5(5Z,8Z,11Z,14Z,17Z)) => CL(18:3(6Z,9Z,12Z)/20:0/20:3(5Z,8Z,11Z)/20:5(5Z,8Z,11Z,14Z,17Z)) + Cytidine monophosphate
PG(18:3(6Z,9Z,12Z)/20:0) + CDP-DG(20:3(8Z,11Z,14Z)/20:3(8Z,11Z,14Z)) => CL(18:3(6Z,9Z,12Z)/20:0/20:3(8Z,11Z,14Z)/20:3(8Z,11Z,14Z)) + Cytidine monophosphate
PG(18:3(6Z,9Z,12Z)/20:0) + CDP-DG(20:3(8Z,11Z,14Z)/20:4(5Z,8Z,11Z,14Z)) => CL(18:3(6Z,9Z,12Z)/20:0/20:3(8Z,11Z,14Z)/20:4(5Z,8Z,11Z,14Z)) + Cytidine monophosphate
PG(18:3(6Z,9Z,12Z)/20:0) + CDP-DG(20:3(8Z,11Z,14Z)/20:4(8Z,11Z,14Z,17Z)) => CL(18:3(6Z,9Z,12Z)/20:0/20:3(8Z,11Z,14Z)/20:4(8Z,11Z,14Z,17Z)) + Cytidine monophosphate
PG(18:3(6Z,9Z,12Z)/20:0) + CDP-DG(20:3(8Z,11Z,14Z)/20:5(5Z,8Z,11Z,14Z,17Z)) => CL(18:3(6Z,9Z,12Z)/20:0/20:3(8Z,11Z,14Z)/20:5(5Z,8Z,11Z,14Z,17Z)) + Cytidine monophosphate

Enzyme or complex: Cardiolipin synthase (Probable cardiolipin synthase (CMP-forming), crls-1, UniProt O01916) (part 17 of 19)